Transport in Lactobacillus crispatus
Subsystem of Lactobacillus crispatus strain UMNLC3 (Tjmoutinho/Lactobacillus), a genome-scale metabolic model of Lactobacillus crispatus. It holds 95 reactions and 64 genes.
The model file names no subsystems; reactions are grouped by the subsystem or pathway that their identifiers have in BiGG, VMH, KEGG or MetaCyc, so a group may be only a fragment of its pathway.

- 2 H+ [cytosol] + H2 [cytosol] + Ubiquinone-8 [cytosol] => 2 H+ [extracellular] + Ubiquinol-8 [cytosol]. hydrogenase (ubiquinone-8: 2 protons) (EC 1.18.99.1), encoded by 47770__SBML_DOTDSBML_DOT__peg_._1645.
- H2O [cytosol] + ATP [cytosol] + L-methionine R-oxide [extracellular] => ADP [cytosol] + Phosphate [cytosol] + H+ [cytosol] + L-methionine R-oxide [cytosol]. L-methionine R-oxide transport via ABC system, encoded by (47770__SBML_DOTDSBML_DOT__peg_._1443 or 47770__SBML_DOTDSBML_DOT__peg_._2032) and 47770__SBML_DOTDSBML_DOT__peg_._2030.
- H2O [cytosol] + ATP [cytosol] + Pb [cytosol] => ADP [cytosol] + Phosphate [cytosol] + H+ [cytosol] + Pb [extracellular]. Lead (Pb+2) ABC transporter, encoded by 47770__SBML_DOTDSBML_DOT__peg_._1526 or 47770__SBML_DOTDSBML_DOT__peg_._1668 or 47770__SBML_DOTDSBML_DOT__peg_._229.
- Glycine [extracellular] + H+ [extracellular] <=> Glycine [cytosol] + H+ [cytosol]. glycine transport in/out via proton symport (EC 2.A.3.1.-), encoded by 47770__SBML_DOTDSBML_DOT__peg_._548 or 47770__SBML_DOTDSBML_DOT__peg_._549 or 47770__SBML_DOTDSBML_DOT__peg_._74.
- H2O [cytosol] + ATP [cytosol] + L-alanylglycine [extracellular] => ADP [cytosol] + Phosphate [cytosol] + H+ [cytosol] + L-alanylglycine [cytosol]. oligopeptide-transporting ATPase (EC 3.6.3.23, 3.A.1.5.-), encoded by (47770__SBML_DOTDSBML_DOT__peg_._198 or 47770__SBML_DOTDSBML_DOT__peg_._641) or (47770__SBML_DOTDSBML_DOT__peg_._200 or 47770__SBML_DOTDSBML_DOT__peg_._643) or (47770__SBML_DOTDSBML_DOT__peg_._199 or 47770__SBML_DOTDSBML_DOT__peg_._640) or (47770__SBML_DOTDSBML_DOT__peg_._1438 or 47770__SBML_DOTDSBML_DOT__peg_._173 or 47770__SBML_DOTDSBML_DOT__peg_._203 or 47770__SBML_DOTDSBML_DOT__peg_._32 or 47770__SBML_DOTDSBML_DOT__peg_._644 or 47770__SBML_DOTDSBML_DOT__peg_._645 or 47770__SBML_DOTDSBML_DOT__peg_._646 or 47770__SBML_DOTDSBML_DOT__peg_._672 or 47770__SBML_DOTDSBML_DOT__peg_._758).
- H2O [cytosol] + ATP [cytosol] + ala-L-Thr-L [extracellular] => ADP [cytosol] + Phosphate [cytosol] + H+ [cytosol] + ala-L-Thr-L [cytosol]. Dipeptide transport via ABC system (ala-thr) (EC 3.A.1.5.-), encoded by (47770__SBML_DOTDSBML_DOT__peg_._198 or 47770__SBML_DOTDSBML_DOT__peg_._641) or (47770__SBML_DOTDSBML_DOT__peg_._200 or 47770__SBML_DOTDSBML_DOT__peg_._643) or (47770__SBML_DOTDSBML_DOT__peg_._199 or 47770__SBML_DOTDSBML_DOT__peg_._640) or (47770__SBML_DOTDSBML_DOT__peg_._1438 or 47770__SBML_DOTDSBML_DOT__peg_._173 or 47770__SBML_DOTDSBML_DOT__peg_._203 or 47770__SBML_DOTDSBML_DOT__peg_._32 or 47770__SBML_DOTDSBML_DOT__peg_._644 or 47770__SBML_DOTDSBML_DOT__peg_._645 or 47770__SBML_DOTDSBML_DOT__peg_._646 or 47770__SBML_DOTDSBML_DOT__peg_._672 or 47770__SBML_DOTDSBML_DOT__peg_._758).
- H2O [cytosol] + ATP [cytosol] + ala-L-glu-L [extracellular] => ADP [cytosol] + Phosphate [cytosol] + H+ [cytosol] + ala-L-glu-L [cytosol]. Dipeptide transport via ABC system (ala-glu) (EC 3.A.1.5.-), encoded by (47770__SBML_DOTDSBML_DOT__peg_._198 or 47770__SBML_DOTDSBML_DOT__peg_._641) or (47770__SBML_DOTDSBML_DOT__peg_._200 or 47770__SBML_DOTDSBML_DOT__peg_._643) or (47770__SBML_DOTDSBML_DOT__peg_._199 or 47770__SBML_DOTDSBML_DOT__peg_._640) or (47770__SBML_DOTDSBML_DOT__peg_._1438 or 47770__SBML_DOTDSBML_DOT__peg_._173 or 47770__SBML_DOTDSBML_DOT__peg_._203 or 47770__SBML_DOTDSBML_DOT__peg_._32 or 47770__SBML_DOTDSBML_DOT__peg_._644 or 47770__SBML_DOTDSBML_DOT__peg_._645 or 47770__SBML_DOTDSBML_DOT__peg_._646 or 47770__SBML_DOTDSBML_DOT__peg_._672 or 47770__SBML_DOTDSBML_DOT__peg_._758).
- Phosphoenolpyruvate [cytosol] + Salicin [extracellular] <=> Pyruvate [cytosol] + Salicin-6P [cytosol]. salicin transport via PEP:Pyr PTS, encoded by 47770__SBML_DOTDSBML_DOT__peg_._1215 and 47770__SBML_DOTDSBML_DOT__peg_._943 and 47770__SBML_DOTDSBML_DOT__peg_._943 and 47770__SBML_DOTDSBML_DOT__peg_._943.
- Phosphoenolpyruvate [cytosol] + GLUM [extracellular] <=> Pyruvate [cytosol] + D-Glucosamine phosphate [cytosol]. D-glucosamine transport via PEP:Pyr PTS, encoded by 47770__SBML_DOTDSBML_DOT__peg_._1215.
- Phosphoenolpyruvate [cytosol] + D-Fructose [extracellular] <=> Pyruvate [cytosol] + D-fructose-1-phosphate [cytosol]. D-fructose transport via PEP:Pyr PTS, encoded by 47770__SBML_DOTDSBML_DOT__peg_._1215 and 47770__SBML_DOTDSBML_DOT__peg_._297 and 47770__SBML_DOTDSBML_DOT__peg_._297 and 47770__SBML_DOTDSBML_DOT__peg_._297.
- Phosphoenolpyruvate [cytosol] + D-Mannitol [extracellular] <=> Pyruvate [cytosol] + D-mannitol-1-phosphate [cytosol]. mannitol transport via PEP:Pyr PTS, encoded by 47770__SBML_DOTDSBML_DOT__peg_._1215.
- Phosphoenolpyruvate [cytosol] + Maltose [extracellular] <=> Pyruvate [cytosol] + maltose-6-phosphate [cytosol]. maltose transport via PEP:Pyr PTS, encoded by 47770__SBML_DOTDSBML_DOT__peg_._1215.
- Phosphoenolpyruvate [cytosol] + Sucrose [extracellular] <=> Pyruvate [cytosol] + 6-Phosphosucrose [cytosol]. sucrose transport via PEP:Pyr PTS, encoded by 47770__SBML_DOTDSBML_DOT__peg_._1215 and 47770__SBML_DOTDSBML_DOT__peg_._510 and 47770__SBML_DOTDSBML_DOT__peg_._510.
- Phosphoenolpyruvate [cytosol] + Dulcose [extracellular] <=> Pyruvate [cytosol] + Galactitol 1-phosphate [cytosol]. Galactitol transport via PEP:Pyr PTS, encoded by 47770__SBML_DOTDSBML_DOT__peg_._1215.
- Phosphoenolpyruvate [cytosol] + N-Acetyl-D-glucosamine [extracellular] <=> Pyruvate [cytosol] + N-Acetyl-D-glucosamine 6-phosphate [cytosol]. N-Acetyl-D-glucosamine transport via PEP:Pyr PTS, encoded by 47770__SBML_DOTDSBML_DOT__peg_._1215.
- Phosphoenolpyruvate [cytosol] + Ursin [extracellular] <=> Pyruvate [cytosol] + Arbutin-6P [cytosol]. arbutin transport via PEP:Pyr PTS, encoded by 47770__SBML_DOTDSBML_DOT__peg_._1215 and 47770__SBML_DOTDSBML_DOT__peg_._943 and 47770__SBML_DOTDSBML_DOT__peg_._943 and 47770__SBML_DOTDSBML_DOT__peg_._943.
- Phosphoenolpyruvate [cytosol] + Sorbitol [extracellular] <=> Pyruvate [cytosol] + Sorbitol 6-phosphate [cytosol]. D-sorbitol transport via PEP:Pyr PTS, encoded by 47770__SBML_DOTDSBML_DOT__peg_._1215.
- Phosphoenolpyruvate [cytosol] + D-Mannose [extracellular] <=> Pyruvate [cytosol] + D-mannose-6-phosphate [cytosol]. D-mannose transport via PEP:Pyr PTS, encoded by 47770__SBML_DOTDSBML_DOT__peg_._78 or (47770__SBML_DOTDSBML_DOT__peg_._1215 and 47770__SBML_DOTDSBML_DOT__peg_._79 and 47770__SBML_DOTDSBML_DOT__peg_._80 and 47770__SBML_DOTDSBML_DOT__peg_._80).
- D-Glucose [extracellular] + Phosphoenolpyruvate [cytosol] <=> Pyruvate [cytosol] + D-glucose-6-phosphate [cytosol]. D-glucose transport via PEP:Pyr PTS, encoded by 47770__SBML_DOTDSBML_DOT__peg_._1215.
- Phosphoenolpyruvate [cytosol] + TRHL [extracellular] <=> Pyruvate [cytosol] + Trehalose 6-phosphate [cytosol]. trehalose transport via PEP:Pyr PTS, encoded by 47770__SBML_DOTDSBML_DOT__peg_._1215 and 47770__SBML_DOTDSBML_DOT__peg_._1794 and 47770__SBML_DOTDSBML_DOT__peg_._1794.
- Phosphoenolpyruvate [cytosol] + CELB [extracellular] <=> Pyruvate [cytosol] + cellobiose 6-phoshate [cytosol]. cellobiose transport via PEP:Pyr PTS, encoded by (47770__SBML_DOTDSBML_DOT__peg_._1245 or 47770__SBML_DOTDSBML_DOT__peg_._1741 or 47770__SBML_DOTDSBML_DOT__peg_._1877 or 47770__SBML_DOTDSBML_DOT__peg_._1878 or 47770__SBML_DOTDSBML_DOT__peg_._2082 or 47770__SBML_DOTDSBML_DOT__peg_._47 or 47770__SBML_DOTDSBML_DOT__peg_._48) or 47770__SBML_DOTDSBML_DOT__peg_._2088.
- H2O [cytosol] + ATP [cytosol] + Cd2+ [cytosol] => ADP [cytosol] + Phosphate [cytosol] + H+ [cytosol] + Cd2+ [extracellular]. Cadmium-translocating P-type ATPase (EC 3.6.3.3, 3.6.3.46, 3.A.3.-.-), encoded by 47770__SBML_DOTDSBML_DOT__peg_._1526 or 47770__SBML_DOTDSBML_DOT__peg_._1668 or 47770__SBML_DOTDSBML_DOT__peg_._229.
- H2O [cytosol] + ATP [cytosol] + Glycerol-3-phosphate [extracellular] => ADP [cytosol] + Phosphate [cytosol] + H+ [cytosol] + Glycerol-3-phosphate [cytosol]. ATP phosphohydrolase (glycerol-3-phosphate-importing) (EC 3.6.3.20, 7.6.2.j), encoded by 47770__SBML_DOTDSBML_DOT__peg_._777 or 47770__SBML_DOTDSBML_DOT__peg_._779.
- H2O [cytosol] => H2O [extracellular]. H2Ot5, no gene assigned.
- H2O [cytosol] + ATP [cytosol] + Cys-Gly [extracellular] => ADP [cytosol] + Phosphate [cytosol] + H+ [cytosol] + Cys-Gly [cytosol]. oligopeptide-transporting ATPase (EC 3.6.3.23, 3.A.1.5.-), encoded by (47770__SBML_DOTDSBML_DOT__peg_._198 or 47770__SBML_DOTDSBML_DOT__peg_._641) or (47770__SBML_DOTDSBML_DOT__peg_._200 or 47770__SBML_DOTDSBML_DOT__peg_._643) or (47770__SBML_DOTDSBML_DOT__peg_._199 or 47770__SBML_DOTDSBML_DOT__peg_._640) or (47770__SBML_DOTDSBML_DOT__peg_._1438 or 47770__SBML_DOTDSBML_DOT__peg_._173 or 47770__SBML_DOTDSBML_DOT__peg_._203 or 47770__SBML_DOTDSBML_DOT__peg_._32 or 47770__SBML_DOTDSBML_DOT__peg_._644 or 47770__SBML_DOTDSBML_DOT__peg_._645 or 47770__SBML_DOTDSBML_DOT__peg_._646 or 47770__SBML_DOTDSBML_DOT__peg_._672 or 47770__SBML_DOTDSBML_DOT__peg_._758).
- H2O [cytosol] + ATP [cytosol] + Gly-Met [extracellular] => ADP [cytosol] + Phosphate [cytosol] + H+ [cytosol] + Gly-Met [cytosol]. oligopeptide-transporting ATPase (EC 3.6.3.23, 3.A.1.5.-), encoded by (47770__SBML_DOTDSBML_DOT__peg_._198 or 47770__SBML_DOTDSBML_DOT__peg_._641) or (47770__SBML_DOTDSBML_DOT__peg_._200 or 47770__SBML_DOTDSBML_DOT__peg_._643) or (47770__SBML_DOTDSBML_DOT__peg_._199 or 47770__SBML_DOTDSBML_DOT__peg_._640) or (47770__SBML_DOTDSBML_DOT__peg_._1438 or 47770__SBML_DOTDSBML_DOT__peg_._173 or 47770__SBML_DOTDSBML_DOT__peg_._203 or 47770__SBML_DOTDSBML_DOT__peg_._32 or 47770__SBML_DOTDSBML_DOT__peg_._644 or 47770__SBML_DOTDSBML_DOT__peg_._645 or 47770__SBML_DOTDSBML_DOT__peg_._646 or 47770__SBML_DOTDSBML_DOT__peg_._672 or 47770__SBML_DOTDSBML_DOT__peg_._758).
- H2O [cytosol] + ATP [cytosol] + Phosphate [extracellular] <=> ADP [cytosol] + 2 Phosphate [cytosol] + H+ [cytosol]. phosphate-transporting ATPase (EC 3.6.3.27, 3.A.1.7.-, 7.3.2.1), encoded by (47770__SBML_DOTDSBML_DOT__peg_._475 or 47770__SBML_DOTDSBML_DOT__peg_._476) and 47770__SBML_DOTDSBML_DOT__peg_._472 and 47770__SBML_DOTDSBML_DOT__peg_._473 and 47770__SBML_DOTDSBML_DOT__peg_._474.
- H2O [cytosol] + ATP [cytosol] + L-Methionine [extracellular] => ADP [cytosol] + Phosphate [cytosol] + L-Methionine [cytosol] + H+ [cytosol]. nonpolar-amino-acid-transporting ATPase (EC 3.6.3.22), encoded by (47770__SBML_DOTDSBML_DOT__peg_._1443 or 47770__SBML_DOTDSBML_DOT__peg_._2032) and 47770__SBML_DOTDSBML_DOT__peg_._2030.
- 0.5 O2 [cytosol] + 2.5 H+ [cytosol] + Ubiquinol-8 [cytosol] => H2O [cytosol] + 2.5 H+ [extracellular] + Ubiquinone-8 [cytosol]. cytochrome oxidase bo3 (ubiquinol-8: 2.5 protons), encoded by 47770__SBML_DOTDSBML_DOT__peg_._1645 and 47770__SBML_DOTDSBML_DOT__peg_._1646.
- H2O [cytosol] + ATP [cytosol] + Zn2+ [extracellular] => ADP [cytosol] + Phosphate [cytosol] + Zn2+ [cytosol] + H+ [cytosol]. zinc transport via ABC system (EC 3.A.1.15.-, 7.2.2.s), encoded by 47770__SBML_DOTDSBML_DOT__peg_._300.
- H2O [cytosol] + ATP [cytosol] + ala-L-asp-L [extracellular] => ADP [cytosol] + Phosphate [cytosol] + H+ [cytosol] + ala-L-asp-L [cytosol]. oligopeptide-transporting ATPase (EC 3.6.3.23, 3.A.1.5.-), encoded by (47770__SBML_DOTDSBML_DOT__peg_._198 or 47770__SBML_DOTDSBML_DOT__peg_._641) or (47770__SBML_DOTDSBML_DOT__peg_._200 or 47770__SBML_DOTDSBML_DOT__peg_._643) or (47770__SBML_DOTDSBML_DOT__peg_._199 or 47770__SBML_DOTDSBML_DOT__peg_._640) or (47770__SBML_DOTDSBML_DOT__peg_._1438 or 47770__SBML_DOTDSBML_DOT__peg_._173 or 47770__SBML_DOTDSBML_DOT__peg_._203 or 47770__SBML_DOTDSBML_DOT__peg_._32 or 47770__SBML_DOTDSBML_DOT__peg_._644 or 47770__SBML_DOTDSBML_DOT__peg_._645 or 47770__SBML_DOTDSBML_DOT__peg_._646 or 47770__SBML_DOTDSBML_DOT__peg_._672 or 47770__SBML_DOTDSBML_DOT__peg_._758).
- H2O [cytosol] + ATP [cytosol] + Gly-Phe [extracellular] => ADP [cytosol] + Phosphate [cytosol] + H+ [cytosol] + Gly-Phe [cytosol]. Gly-Phe ABC transporters (EC 3.A.1.5.-), encoded by (47770__SBML_DOTDSBML_DOT__peg_._198 or 47770__SBML_DOTDSBML_DOT__peg_._641) or (47770__SBML_DOTDSBML_DOT__peg_._200 or 47770__SBML_DOTDSBML_DOT__peg_._643) or (47770__SBML_DOTDSBML_DOT__peg_._199 or 47770__SBML_DOTDSBML_DOT__peg_._640) or (47770__SBML_DOTDSBML_DOT__peg_._1438 or 47770__SBML_DOTDSBML_DOT__peg_._173 or 47770__SBML_DOTDSBML_DOT__peg_._203 or 47770__SBML_DOTDSBML_DOT__peg_._32 or 47770__SBML_DOTDSBML_DOT__peg_._644 or 47770__SBML_DOTDSBML_DOT__peg_._645 or 47770__SBML_DOTDSBML_DOT__peg_._646 or 47770__SBML_DOTDSBML_DOT__peg_._672 or 47770__SBML_DOTDSBML_DOT__peg_._758).
- H+ [extracellular] + D-Serine [extracellular] <=> H+ [cytosol] + D-Serine [cytosol]. D-serine transport via proton symport (EC 2.A.3.1.-), encoded by 47770__SBML_DOTDSBML_DOT__peg_._548 or 47770__SBML_DOTDSBML_DOT__peg_._549 or 47770__SBML_DOTDSBML_DOT__peg_._74.
- L-Glutamate [extracellular] + GABA [cytosol] <=> L-Glutamate [cytosol] + GABA [extracellular]. 4-aminobutyrate/glutamate antiport, encoded by 47770__SBML_DOTDSBML_DOT__peg_._1533.
- L-Serine [extracellular] + H+ [extracellular] <=> L-Serine [cytosol] + H+ [cytosol]. SERt2 (EC 2.A.42.-.-), encoded by 47770__SBML_DOTDSBML_DOT__peg_._548 or 47770__SBML_DOTDSBML_DOT__peg_._549 or 47770__SBML_DOTDSBML_DOT__peg_._74.
- H2O [cytosol] + ATP [cytosol] + D-Methionine [extracellular] => ADP [cytosol] + Phosphate [cytosol] + H+ [cytosol] + D-Methionine [cytosol]. D-methionine transport via ABC system (EC 7.4.2.j), encoded by (47770__SBML_DOTDSBML_DOT__peg_._1443 or 47770__SBML_DOTDSBML_DOT__peg_._2032) and 47770__SBML_DOTDSBML_DOT__peg_._2030.
- H2O [cytosol] + ATP [cytosol] + Gly-Cys [extracellular] => ADP [cytosol] + Phosphate [cytosol] + H+ [cytosol] + Gly-Cys [cytosol]. Gly-Cys ABC transporters (EC 3.A.1.5.-), encoded by (47770__SBML_DOTDSBML_DOT__peg_._198 or 47770__SBML_DOTDSBML_DOT__peg_._641) or (47770__SBML_DOTDSBML_DOT__peg_._200 or 47770__SBML_DOTDSBML_DOT__peg_._643) or (47770__SBML_DOTDSBML_DOT__peg_._199 or 47770__SBML_DOTDSBML_DOT__peg_._640) or (47770__SBML_DOTDSBML_DOT__peg_._1438 or 47770__SBML_DOTDSBML_DOT__peg_._173 or 47770__SBML_DOTDSBML_DOT__peg_._203 or 47770__SBML_DOTDSBML_DOT__peg_._32 or 47770__SBML_DOTDSBML_DOT__peg_._644 or 47770__SBML_DOTDSBML_DOT__peg_._645 or 47770__SBML_DOTDSBML_DOT__peg_._646 or 47770__SBML_DOTDSBML_DOT__peg_._672 or 47770__SBML_DOTDSBML_DOT__peg_._758).
- H+ [extracellular] + XAN [extracellular] <=> H+ [cytosol] + XAN [cytosol]. Xanthine ion-coupled transport (EC 2.A.40.-.-), encoded by 47770__SBML_DOTDSBML_DOT__peg_._363.
- H2O [cytosol] + ATP [cytosol] + Gly-Gln [extracellular] => ADP [cytosol] + Phosphate [cytosol] + H+ [cytosol] + Gly-Gln [cytosol]. oligopeptide-transporting ATPase (EC 3.6.3.23, 3.A.1.5.-), encoded by (47770__SBML_DOTDSBML_DOT__peg_._198 or 47770__SBML_DOTDSBML_DOT__peg_._641) or (47770__SBML_DOTDSBML_DOT__peg_._200 or 47770__SBML_DOTDSBML_DOT__peg_._643) or (47770__SBML_DOTDSBML_DOT__peg_._199 or 47770__SBML_DOTDSBML_DOT__peg_._640) or (47770__SBML_DOTDSBML_DOT__peg_._1438 or 47770__SBML_DOTDSBML_DOT__peg_._173 or 47770__SBML_DOTDSBML_DOT__peg_._203 or 47770__SBML_DOTDSBML_DOT__peg_._32 or 47770__SBML_DOTDSBML_DOT__peg_._644 or 47770__SBML_DOTDSBML_DOT__peg_._645 or 47770__SBML_DOTDSBML_DOT__peg_._646 or 47770__SBML_DOTDSBML_DOT__peg_._672 or 47770__SBML_DOTDSBML_DOT__peg_._758).
- H+ [extracellular] + Riboflavin [extracellular] <=> H+ [cytosol] + Riboflavin [cytosol]. riboflavin transport in via proton symport, encoded by 47770__SBML_DOTDSBML_DOT__peg_._1973.
- H2O [cytosol] + ATP [cytosol] + Amylotriose [extracellular] => ADP [cytosol] + Phosphate [cytosol] + H+ [cytosol] + Amylotriose [cytosol]. ATP phosphohydrolase (disaccharide-importing) (EC 3.6.3.18), encoded by 47770__SBML_DOTDSBML_DOT__peg_._1379.
- H+ [extracellular] + D-Alanine [extracellular] <=> H+ [cytosol] + D-Alanine [cytosol]. D-alanine transport via proton symport (EC 2.A.3.1.-), encoded by (47770__SBML_DOTDSBML_DOT__peg_._548 or 47770__SBML_DOTDSBML_DOT__peg_._549 or 47770__SBML_DOTDSBML_DOT__peg_._74) or (47770__SBML_DOTDSBML_DOT__peg_._548 or 47770__SBML_DOTDSBML_DOT__peg_._549 or 47770__SBML_DOTDSBML_DOT__peg_._74).
- L-Malate [extracellular] + Na+ [extracellular] <=> L-Malate [cytosol] + Na+ [cytosol]. Na+/malate symporter, encoded by 47770__SBML_DOTDSBML_DOT__peg_._2024.
- H+ [extracellular] + L-Malate [extracellular] <=> H+ [cytosol] + L-Malate [cytosol]. Maltose permease MAL31 (EC 2.A.56.-.-), encoded by 47770__SBML_DOTDSBML_DOT__peg_._2024.
- H2O [cytosol] + ATP [cytosol] + Maltose [extracellular] => ADP [cytosol] + Phosphate [cytosol] + H+ [cytosol] + Maltose [cytosol]. Maltose-ABC transport (EC 3.6.3.18, 3.6.3.19, 3.A.1.1.-), encoded by 47770__SBML_DOTDSBML_DOT__peg_._1379.
- H2O [cytosol] + ATP [cytosol] + Gly-Tyr [extracellular] => ADP [cytosol] + Phosphate [cytosol] + H+ [cytosol] + Gly-Tyr [cytosol]. Gly-Try ABC transporters (EC 3.A.1.5.-), encoded by (47770__SBML_DOTDSBML_DOT__peg_._198 or 47770__SBML_DOTDSBML_DOT__peg_._641) or (47770__SBML_DOTDSBML_DOT__peg_._200 or 47770__SBML_DOTDSBML_DOT__peg_._643) or (47770__SBML_DOTDSBML_DOT__peg_._199 or 47770__SBML_DOTDSBML_DOT__peg_._640) or (47770__SBML_DOTDSBML_DOT__peg_._1438 or 47770__SBML_DOTDSBML_DOT__peg_._173 or 47770__SBML_DOTDSBML_DOT__peg_._203 or 47770__SBML_DOTDSBML_DOT__peg_._32 or 47770__SBML_DOTDSBML_DOT__peg_._644 or 47770__SBML_DOTDSBML_DOT__peg_._645 or 47770__SBML_DOTDSBML_DOT__peg_._646 or 47770__SBML_DOTDSBML_DOT__peg_._672 or 47770__SBML_DOTDSBML_DOT__peg_._758).
- H2O [cytosol] + ATP [cytosol] + fe3 [extracellular] => ADP [cytosol] + Phosphate [cytosol] + H+ [cytosol] + fe3 [cytosol]. ATP phosphohydrolase (ferric-ion-transporting) (EC 3.6.3.30, 7.2.2.e), no gene assigned.
- H+ [cytosol] + Na+ [extracellular] <=> H+ [extracellular] + Na+ [cytosol]. Proton sodium antiport, encoded by 47770__SBML_DOTDSBML_DOT__peg_._1469 or 47770__SBML_DOTDSBML_DOT__peg_._1469.
- Co2+ [cytosol] <=> Co2+ [extracellular]. cobalt transport in/out via permease (no H+), encoded by 47770__SBML_DOTDSBML_DOT__peg_._782.
- H2O [cytosol] + ATP [cytosol] + L-Methionine S-oxide [extracellular] => ADP [cytosol] + Phosphate [cytosol] + H+ [cytosol] + L-Methionine S-oxide [cytosol]. L-methionine S-oxide transport via ABC system, encoded by (47770__SBML_DOTDSBML_DOT__peg_._1443 or 47770__SBML_DOTDSBML_DOT__peg_._2032) and 47770__SBML_DOTDSBML_DOT__peg_._2030.
- 2-Oxoglutarate [extracellular] + H+ [extracellular] <=> 2-Oxoglutarate [cytosol] + H+ [cytosol]. Transport of a-ketoglutarate, extracellular (EC 2.A.1.6.-), encoded by 47770__SBML_DOTDSBML_DOT__peg_._2024.
- H2O [cytosol] + ATP [cytosol] + Hg2+ [cytosol] => ADP [cytosol] + Phosphate [cytosol] + H+ [cytosol] + Hg2+ [extracellular]. Mercury (Hg+2) ABC transporter, encoded by 47770__SBML_DOTDSBML_DOT__peg_._1526 or 47770__SBML_DOTDSBML_DOT__peg_._1668 or 47770__SBML_DOTDSBML_DOT__peg_._229.
- H2O [cytosol] + ATP [cytosol] + Ala-Leu [extracellular] => ADP [cytosol] + Phosphate [cytosol] + H+ [cytosol] + Ala-Leu [cytosol]. oligopeptide-transporting ATPase (EC 3.6.3.23, 3.A.1.5.-), encoded by (47770__SBML_DOTDSBML_DOT__peg_._198 or 47770__SBML_DOTDSBML_DOT__peg_._641) or (47770__SBML_DOTDSBML_DOT__peg_._200 or 47770__SBML_DOTDSBML_DOT__peg_._643) or (47770__SBML_DOTDSBML_DOT__peg_._199 or 47770__SBML_DOTDSBML_DOT__peg_._640) or (47770__SBML_DOTDSBML_DOT__peg_._1438 or 47770__SBML_DOTDSBML_DOT__peg_._173 or 47770__SBML_DOTDSBML_DOT__peg_._203 or 47770__SBML_DOTDSBML_DOT__peg_._32 or 47770__SBML_DOTDSBML_DOT__peg_._644 or 47770__SBML_DOTDSBML_DOT__peg_._645 or 47770__SBML_DOTDSBML_DOT__peg_._646 or 47770__SBML_DOTDSBML_DOT__peg_._672 or 47770__SBML_DOTDSBML_DOT__peg_._758).
- H2O [cytosol] + ATP [cytosol] + gly-asp-L [extracellular] => ADP [cytosol] + Phosphate [cytosol] + H+ [cytosol] + gly-asp-L [cytosol]. oligopeptide-transporting ATPase (EC 3.6.3.23), encoded by (47770__SBML_DOTDSBML_DOT__peg_._198 or 47770__SBML_DOTDSBML_DOT__peg_._641) or (47770__SBML_DOTDSBML_DOT__peg_._200 or 47770__SBML_DOTDSBML_DOT__peg_._643) or (47770__SBML_DOTDSBML_DOT__peg_._199 or 47770__SBML_DOTDSBML_DOT__peg_._640) or (47770__SBML_DOTDSBML_DOT__peg_._1438 or 47770__SBML_DOTDSBML_DOT__peg_._173 or 47770__SBML_DOTDSBML_DOT__peg_._203 or 47770__SBML_DOTDSBML_DOT__peg_._32 or 47770__SBML_DOTDSBML_DOT__peg_._644 or 47770__SBML_DOTDSBML_DOT__peg_._645 or 47770__SBML_DOTDSBML_DOT__peg_._646 or 47770__SBML_DOTDSBML_DOT__peg_._672 or 47770__SBML_DOTDSBML_DOT__peg_._758).
- 0.5 O2 [cytosol] + 2 H+ [cytosol] + Menaquinol 8 [cytosol] => H2O [cytosol] + 2 H+ [extracellular] + Menaquinone 8 [cytosol]. cytochrome oxidase bd (menaquinol-8: 2 protons), encoded by 47770__SBML_DOTDSBML_DOT__peg_._1645 or 47770__SBML_DOTDSBML_DOT__peg_._1646.
- H+ [extracellular] + HYXN [extracellular] <=> H+ [cytosol] + HYXN [cytosol]. Hypoxanthine ion-coupled transport, encoded by 47770__SBML_DOTDSBML_DOT__peg_._1505 or 47770__SBML_DOTDSBML_DOT__peg_._1510.
- H2O [cytosol] + ATP [cytosol] + gly-pro-L [extracellular] => ADP [cytosol] + Phosphate [cytosol] + H+ [cytosol] + gly-pro-L [cytosol]. Dipeptide transport via ABC system (gly-pro-L) (EC 3.A.1.5.-), encoded by (47770__SBML_DOTDSBML_DOT__peg_._198 or 47770__SBML_DOTDSBML_DOT__peg_._641) or (47770__SBML_DOTDSBML_DOT__peg_._200 or 47770__SBML_DOTDSBML_DOT__peg_._643) or (47770__SBML_DOTDSBML_DOT__peg_._199 or 47770__SBML_DOTDSBML_DOT__peg_._640) or (47770__SBML_DOTDSBML_DOT__peg_._1438 or 47770__SBML_DOTDSBML_DOT__peg_._173 or 47770__SBML_DOTDSBML_DOT__peg_._203 or 47770__SBML_DOTDSBML_DOT__peg_._32 or 47770__SBML_DOTDSBML_DOT__peg_._644 or 47770__SBML_DOTDSBML_DOT__peg_._645 or 47770__SBML_DOTDSBML_DOT__peg_._646 or 47770__SBML_DOTDSBML_DOT__peg_._672 or 47770__SBML_DOTDSBML_DOT__peg_._758).
- H2O [cytosol] + ATP [cytosol] + Maltohexaose [extracellular] => ADP [cytosol] + Phosphate [cytosol] + H+ [cytosol] + Maltohexaose [cytosol]. maltohexaose transport via ABC system, encoded by 47770__SBML_DOTDSBML_DOT__peg_._1379.
- H2O [cytosol] + ATP [cytosol] + Gly-Leu [extracellular] => ADP [cytosol] + Phosphate [cytosol] + H+ [cytosol] + Gly-Leu [cytosol]. Gly-Leu ABC transporters (EC 3.A.1.5.-), encoded by (47770__SBML_DOTDSBML_DOT__peg_._198 or 47770__SBML_DOTDSBML_DOT__peg_._641) or (47770__SBML_DOTDSBML_DOT__peg_._200 or 47770__SBML_DOTDSBML_DOT__peg_._643) or (47770__SBML_DOTDSBML_DOT__peg_._199 or 47770__SBML_DOTDSBML_DOT__peg_._640) or (47770__SBML_DOTDSBML_DOT__peg_._1438 or 47770__SBML_DOTDSBML_DOT__peg_._173 or 47770__SBML_DOTDSBML_DOT__peg_._203 or 47770__SBML_DOTDSBML_DOT__peg_._32 or 47770__SBML_DOTDSBML_DOT__peg_._644 or 47770__SBML_DOTDSBML_DOT__peg_._645 or 47770__SBML_DOTDSBML_DOT__peg_._646 or 47770__SBML_DOTDSBML_DOT__peg_._672 or 47770__SBML_DOTDSBML_DOT__peg_._758).
- O2 [extracellular] <=> O2 [cytosol]. O2 transport via diffusion, no gene assigned.
- H2O [cytosol] + ATP [cytosol] + gly-glu-L [extracellular] => ADP [cytosol] + Phosphate [cytosol] + H+ [cytosol] + gly-glu-L [cytosol]. Dipeptide transport via ABC system (gly-glu), encoded by (47770__SBML_DOTDSBML_DOT__peg_._198 or 47770__SBML_DOTDSBML_DOT__peg_._641) or (47770__SBML_DOTDSBML_DOT__peg_._200 or 47770__SBML_DOTDSBML_DOT__peg_._643) or (47770__SBML_DOTDSBML_DOT__peg_._199 or 47770__SBML_DOTDSBML_DOT__peg_._640) or (47770__SBML_DOTDSBML_DOT__peg_._1438 or 47770__SBML_DOTDSBML_DOT__peg_._173 or 47770__SBML_DOTDSBML_DOT__peg_._203 or 47770__SBML_DOTDSBML_DOT__peg_._32 or 47770__SBML_DOTDSBML_DOT__peg_._644 or 47770__SBML_DOTDSBML_DOT__peg_._645 or 47770__SBML_DOTDSBML_DOT__peg_._646 or 47770__SBML_DOTDSBML_DOT__peg_._672 or 47770__SBML_DOTDSBML_DOT__peg_._758).
- H2O [cytosol] + ATP [cytosol] + Ala-Gln [extracellular] => ADP [cytosol] + Phosphate [cytosol] + H+ [cytosol] + Ala-Gln [cytosol]. oligopeptide-transporting ATPase (EC 3.6.3.23, 3.A.1.5.-), encoded by (47770__SBML_DOTDSBML_DOT__peg_._198 or 47770__SBML_DOTDSBML_DOT__peg_._641) or (47770__SBML_DOTDSBML_DOT__peg_._200 or 47770__SBML_DOTDSBML_DOT__peg_._643) or (47770__SBML_DOTDSBML_DOT__peg_._199 or 47770__SBML_DOTDSBML_DOT__peg_._640) or (47770__SBML_DOTDSBML_DOT__peg_._1438 or 47770__SBML_DOTDSBML_DOT__peg_._173 or 47770__SBML_DOTDSBML_DOT__peg_._203 or 47770__SBML_DOTDSBML_DOT__peg_._32 or 47770__SBML_DOTDSBML_DOT__peg_._644 or 47770__SBML_DOTDSBML_DOT__peg_._645 or 47770__SBML_DOTDSBML_DOT__peg_._646 or 47770__SBML_DOTDSBML_DOT__peg_._672 or 47770__SBML_DOTDSBML_DOT__peg_._758).
- H+ [extracellular] + Uracil [extracellular] <=> H+ [cytosol] + Uracil [cytosol]. Uracil permease (EC 2.A.40.-.-), encoded by 47770__SBML_DOTDSBML_DOT__peg_._1300.
- H2O [cytosol] + ATP [cytosol] + L-Glutamine [extracellular] => ADP [cytosol] + Phosphate [cytosol] + L-Glutamine [cytosol] + H+ [cytosol]. ATP phosphohydrolase (polar-amino-acid-importing) (EC 3.6.3.21, 7.4.2.1), encoded by 47770__SBML_DOTDSBML_DOT__peg_._1280.
- H2O [cytosol] + ATP [cytosol] + met-L-ala-L [extracellular] => ADP [cytosol] + Phosphate [cytosol] + H+ [cytosol] + met-L-ala-L [cytosol]. Dipeptide transport via ABC system (met-ala) (EC 3.A.1.5.-), encoded by (47770__SBML_DOTDSBML_DOT__peg_._198 or 47770__SBML_DOTDSBML_DOT__peg_._641) or (47770__SBML_DOTDSBML_DOT__peg_._200 or 47770__SBML_DOTDSBML_DOT__peg_._643) or (47770__SBML_DOTDSBML_DOT__peg_._199 or 47770__SBML_DOTDSBML_DOT__peg_._640) or (47770__SBML_DOTDSBML_DOT__peg_._1438 or 47770__SBML_DOTDSBML_DOT__peg_._173 or 47770__SBML_DOTDSBML_DOT__peg_._203 or 47770__SBML_DOTDSBML_DOT__peg_._32 or 47770__SBML_DOTDSBML_DOT__peg_._644 or 47770__SBML_DOTDSBML_DOT__peg_._645 or 47770__SBML_DOTDSBML_DOT__peg_._646 or 47770__SBML_DOTDSBML_DOT__peg_._672 or 47770__SBML_DOTDSBML_DOT__peg_._758).
- H2O [cytosol] + ATP [cytosol] + gly-asn-L [extracellular] => ADP [cytosol] + Phosphate [cytosol] + H+ [cytosol] + gly-asn-L [cytosol]. Dipeptide transport via ABC system (gly-asn) (EC 3.A.1.5.-), encoded by (47770__SBML_DOTDSBML_DOT__peg_._198 or 47770__SBML_DOTDSBML_DOT__peg_._641) or (47770__SBML_DOTDSBML_DOT__peg_._200 or 47770__SBML_DOTDSBML_DOT__peg_._643) or (47770__SBML_DOTDSBML_DOT__peg_._199 or 47770__SBML_DOTDSBML_DOT__peg_._640) or (47770__SBML_DOTDSBML_DOT__peg_._1438 or 47770__SBML_DOTDSBML_DOT__peg_._173 or 47770__SBML_DOTDSBML_DOT__peg_._203 or 47770__SBML_DOTDSBML_DOT__peg_._32 or 47770__SBML_DOTDSBML_DOT__peg_._644 or 47770__SBML_DOTDSBML_DOT__peg_._645 or 47770__SBML_DOTDSBML_DOT__peg_._646 or 47770__SBML_DOTDSBML_DOT__peg_._672 or 47770__SBML_DOTDSBML_DOT__peg_._758).
- K+ [extracellular] <=> K+ [cytosol]. Potassium uptake (EC 1.A.1.-.-), encoded by 47770__SBML_DOTDSBML_DOT__peg_._534.
- H2O [cytosol] + ATP [cytosol] + Ala-His [extracellular] => ADP [cytosol] + Phosphate [cytosol] + H+ [cytosol] + Ala-His [cytosol]. oligopeptide-transporting ATPase (EC 3.6.3.23, 3.A.1.5.-), encoded by (47770__SBML_DOTDSBML_DOT__peg_._198 or 47770__SBML_DOTDSBML_DOT__peg_._641) or (47770__SBML_DOTDSBML_DOT__peg_._200 or 47770__SBML_DOTDSBML_DOT__peg_._643) or (47770__SBML_DOTDSBML_DOT__peg_._199 or 47770__SBML_DOTDSBML_DOT__peg_._640) or (47770__SBML_DOTDSBML_DOT__peg_._1438 or 47770__SBML_DOTDSBML_DOT__peg_._173 or 47770__SBML_DOTDSBML_DOT__peg_._203 or 47770__SBML_DOTDSBML_DOT__peg_._32 or 47770__SBML_DOTDSBML_DOT__peg_._644 or 47770__SBML_DOTDSBML_DOT__peg_._645 or 47770__SBML_DOTDSBML_DOT__peg_._646 or 47770__SBML_DOTDSBML_DOT__peg_._672 or 47770__SBML_DOTDSBML_DOT__peg_._758).
- H2O [cytosol] + ATP [cytosol] + Thiamin [extracellular] => ADP [cytosol] + Phosphate [cytosol] + H+ [cytosol] + Thiamin [cytosol]. thiamine transport via ABC system (EC 7.6.2.p), encoded by 47770__SBML_DOTDSBML_DOT__peg_._1120 and 47770__SBML_DOTDSBML_DOT__peg_._1121.
- CO2 [extracellular] <=> CO2 [cytosol]. CO2 transporter via diffusion, no gene assigned.
- L-Lysine [extracellular] + H+ [extracellular] => L-Lysine [cytosol] + H+ [cytosol]. L-lysine reversible transport via proton symport, no gene assigned.
- Ca2+ [extracellular] + H+ [cytosol] => Ca2+ [cytosol] + H+ [extracellular]. calcium transport in/out via proton antiporter (EC 2.A.19.-.-), no gene assigned.
- Cl- [extracellular] => Cl- [cytosol]. chlorideion transport out via diffusion, no gene assigned.
- H2O [cytosol] + ATP [cytosol] + Cobinamide [extracellular] => ADP [cytosol] + Phosphate [cytosol] + H+ [cytosol] + Cobinamide [cytosol]. Cobinamide transport via ABC system (EC 7.6.2.g), no gene assigned.
- NADP [extracellular] => NADP [cytosol]. NADP transporter, no gene assigned.
- H+ [extracellular] + L-Valine [extracellular] => H+ [cytosol] + L-Valine [cytosol]. L-valine transport in via proton symport, no gene assigned.
- H+ [extracellular] + L-Isoleucine [extracellular] => H+ [cytosol] + L-Isoleucine [cytosol]. Branched chain amino acid:H+ symporter (Isoleucine), no gene assigned.
- H2O [cytosol] + ATP [cytosol] + Spermidine [extracellular] => ADP [cytosol] + Phosphate [cytosol] + H+ [cytosol] + Spermidine [cytosol]. spermidine transport via ABC system (EC 3.6.3.31), no gene assigned.
- L-Arginine [extracellular] + H+ [extracellular] => L-Arginine [cytosol] + H+ [cytosol]. ARGt2, no gene assigned.
- Menaquinone 7 [extracellular] => Menaquinone 7 [cytosol]. Menaquinone transport, no gene assigned.
- H+ [extracellular] + Folate [extracellular] => H+ [cytosol] + Folate [cytosol]. folate transport via proton simport, no gene assigned.
- H+ [extracellular] + Putrescine [extracellular] => H+ [cytosol] + Putrescine [cytosol]. Transport of putrescine, extracellular, no gene assigned.
- H+ [extracellular] + Guanosine [extracellular] => H+ [cytosol] + Guanosine [cytosol]. Guanosine ion-coupled transport, no gene assigned.
- H2O [cytosol] + ATP [cytosol] + meso-2,6-Diaminopimelate [extracellular] => ADP [cytosol] + Phosphate [cytosol] + H+ [cytosol] + meso-2,6-Diaminopimelate [cytosol]. M-diaminopimelic acid ABC transport (EC 7.4.2.-), no gene assigned.
- H2O [cytosol] + ATP [cytosol] + Heme [extracellular] => ADP [cytosol] + Phosphate [cytosol] + Heme [cytosol] + H+ [cytosol]. Heme transport via ABC system, no gene assigned.
- L-Tryptophan [extracellular] + H+ [extracellular] => L-Tryptophan [cytosol] + H+ [cytosol]. L-tryptophan transport in via proton symport (EC 2.A.3.1.-), no gene assigned.
- NAD [cytosol] + 2.8 H+ [extracellular] + 2-Demethylmenaquinol 8 [cytosol] => NADH [cytosol] + 3.8 H+ [cytosol] + 2-Demethylmenaquinone 8 [cytosol]. NADH dehydrogenase (demethylmenaquinone-8 & 2.8 protons) (EC 1.6.5.3), no gene assigned.
- CoA [extracellular] => CoA [cytosol]. CoA transporter, no gene assigned.
- H+ [extracellular] + ocdca [extracellular] => H+ [cytosol] + ocdca [cytosol]. Octadecanoate transport via proton symport, no gene assigned.
- Mn2+ [extracellular] + H+ [extracellular] => Mn2+ [cytosol] + H+ [cytosol]. manganese transport in via proton symport (EC 2.A.55.-.-), no gene assigned.
- Sulfate [extracellular] + H+ [extracellular] => Sulfate [cytosol] + H+ [cytosol]. sulfate transport in via proton symport (EC 2.A.53.-.-), no gene assigned.
- H2O [cytosol] + ATP [cytosol] + Cu2+ [extracellular] => ADP [cytosol] + Phosphate [cytosol] + Cu2+ [cytosol] + H+ [cytosol]. Copper transport via ABC system, encoded by 47770__SBML_DOTDSBML_DOT__peg_._1526 or 47770__SBML_DOTDSBML_DOT__peg_._1668 or 47770__SBML_DOTDSBML_DOT__peg_._229.
- H2O [cytosol] + ATP [cytosol] + Cu2+ [cytosol] => ADP [cytosol] + Phosphate [cytosol] + Cu2+ [extracellular] + H+ [cytosol]. Copper-transporting ATPase (EC 3.6.3.-, 3.6.3.4, 3.A.3.-.-), encoded by 47770__SBML_DOTDSBML_DOT__peg_._1526 or 47770__SBML_DOTDSBML_DOT__peg_._1668 or 47770__SBML_DOTDSBML_DOT__peg_._229.
- H2O [cytosol] + ATP [cytosol] + Mg [extracellular] => ADP [cytosol] + Phosphate [cytosol] + H+ [cytosol] + Mg [cytosol]. Mg2+-importing ATPase (EC 3.6.3.2, 7.2.2.m), no gene assigned.
- Mg [cytosol] <=> Mg [extracellular]. magnesium transport in/out via permease (no H+) (EC 1.A.35.-.-), encoded by 47770__SBML_DOTDSBML_DOT__peg_._782.